AGORA2 Escherichia coli O157 H7 str EC4045: Tryptophan metabolism
Organism: Escherichia coli O157 H7 str EC4045
11 reactions and 12 genes.

reaction | equation | compartment | EC | gene rule | PMID
Acetyl Coenzyme A C-Acetyltransferase | 2 Acetyl-CoA <=> Acetoacetyl-CoA + CoA | cytosol | 2.3.1.9 | (ECH7EC4045_RS23515 or ECH7EC4045_RS15765) or (ECH7EC4045_RS15765 or ECH7EC4045_RS23515 or ECH7EC4045_RS20825) | -
anthranilate synthase | chorismate + L-glutamine => anthranilate + L-glutamate + H+ + Pyruvate | cytosol | 4.1.3.27 | 444448.5.4483_2_5.peg or 444448.5.4484_1.peg | -
anthranilate phosphoribosyltransferase | anthranilate + 5-Phospho-alpha-D-ribose 1-diphosphate => Diphosphate + N-(5-Phospho-D-ribosyl)anthranilate | cytosol | 2.4.2.18 | 444448.5.4483_2_5.peg | -
phosphoribosylanthranilate isomerase | N-(5-Phospho-D-ribosyl)anthranilate <=> 1-(2-Carboxyphenylamino)-1-deoxy-D-ribulose 5-phosphate | cytosol | 5.3.1.24 | 444448.5.4482_9_6.peg | -
indole-3-glycerol-phosphate synthase | 1-(2-Carboxyphenylamino)-1-deoxy-D-ribulose 5-phosphate + H+ => C-(3-Indolyl)-glycerol 3-phosphate + CO2 + H2O | cytosol | 4.1.1.48 | 444448.5.4482_9_6.peg | -
tryptophan synthase (indoleglycerol phosphate) | C-(3-Indolyl)-glycerol 3-phosphate + L-serine => Glyceraldehyde 3-phosphate + H2O + L-tryptophan | cytosol | 4.2.1.20 | 444448.5.4480_10.peg or 444448.5.4481_11.peg | -
(1S,2R)-1-C-(indol-3-yl)glycerol 3-phosphate | C-(3-Indolyl)-glycerol 3-phosphate <=> Glyceraldehyde 3-phosphate + Indole | cytosol | 4.2.1.20 | ECH7EC4045_RS05180 and ECH7EC4045_RS05175 | -
tryptophan synthase (indole) | Indole + L-serine => H2O + L-tryptophan | cytosol | 4.2.1.122, 4.2.1.20 | ECH7EC4045_RS05175 and ECH7EC4045_RS05180 | -
Tryptophan 2-monooxygenase | O2 + L-tryptophan => CO2 + H2O + Indole-3-acetamide | cytosol | 1.13.12.3 | - | -
Tryptophanase (L-tryptophan) irreversible | H2O + L-tryptophan => Indole + Ammonium + Pyruvate | cytosol | - | - | -
anthranilate synthase 2 | chorismate + Ammonium => anthranilate + H2O + H+ + Pyruvate | cytosol | 4.1.3.27 | ECH7EC4045_RS05165 and ECH7EC4045_RS05160 | -

Genes: ECH7EC4045_RS23515, ECH7EC4045_RS15765, ECH7EC4045_RS20825, 444448.5.4483_2_5.peg, 444448.5.4484_1.peg, ECH7EC4045_RS05165, ECH7EC4045_RS05160, 444448.5.4482_9_6.peg, 444448.5.4480_10.peg, 444448.5.4481_11.peg, ECH7EC4045_RS05175, ECH7EC4045_RS05180